# Fatty acid degradation - Achromobacter sp. JD417
KEGG pathway achj00071
Organism: Achromobacter sp. JD417 (Prokaryotes > Bacteria > Betaproteobacteria > Achromobacter)
Derived from the reference map by orthology, which does not show that the pathway is active here.
Only part of this genome's gene assignments is listed here.
Class: Metabolism > Lipid metabolism

Reactions:
  Palmitoyl-CoA => trans-Hexadec-2-enoyl-CoA. Palmitoyl-CoA + FAD <=> trans-Hexadec-2-enoyl-CoA + FADH2 (R01279, EC 1.3.8.7, 1.3.99.-). Catalysed by acyl-CoA dehydrogenase: LN047_02725; acyl-CoA dehydrogenase: LN047_04485, LN047_18280.
  Tetradecanoyl-CoA => trans-Tetradec-2-enoyl-CoA. Tetradecanoyl-CoA + FAD <=> trans-Tetradec-2-enoyl-CoA + FADH2 (R03990, EC 1.3.8.7, 1.3.99.-). Catalysed by acyl-CoA dehydrogenase: LN047_02725; acyl-CoA dehydrogenase: LN047_04485, LN047_18280.
  Lauroyl-CoA => 2-trans-Dodecenoyl-CoA. Lauroyl-CoA + FAD <=> 2-trans-Dodecenoyl-CoA + FADH2 (R03857, EC 1.3.8.7, 1.3.99.-). Catalysed by acyl-CoA dehydrogenase: LN047_02725; acyl-CoA dehydrogenase: LN047_04485, LN047_18280.
  Decanoyl-CoA => trans-Dec-2-enoyl-CoA. Decanoyl-CoA + FAD <=> trans-Dec-2-enoyl-CoA + FADH2 (R04754, EC 1.3.8.7, 1.3.99.-). Catalysed by acyl-CoA dehydrogenase: LN047_02725; acyl-CoA dehydrogenase: LN047_04485, LN047_18280.
  Octanoyl-CoA => trans-Oct-2-enoyl-CoA. Octanoyl-CoA + FAD <=> trans-Oct-2-enoyl-CoA + FADH2 (R03777, EC 1.3.8.7, 1.3.99.-). Catalysed by acyl-CoA dehydrogenase: LN047_02725; acyl-CoA dehydrogenase: LN047_04485, LN047_18280.
  Hexanoyl-CoA => trans-Hex-2-enoyl-CoA. Hexanoyl-CoA + FAD <=> trans-Hex-2-enoyl-CoA + FADH2 (R04751, EC 1.3.8.7, 1.3.99.-). Catalysed by acyl-CoA dehydrogenase: LN047_02725; acyl-CoA dehydrogenase: LN047_04485, LN047_18280.
  Butanoyl-CoA => Crotonoyl-CoA. Butanoyl-CoA + FAD <=> FADH2 + Crotonoyl-CoA (R01175, EC 1.3.8.7, 1.3.99.-). Catalysed by acyl-CoA dehydrogenase: LN047_02725; acyl-CoA dehydrogenase: LN047_04485, LN047_18280.

Modules complete in this genome:
  beta-Oxidation (M00087)
